One subsystem of AGORA2 Staphylococcus aureus M0424, a genome-scale metabolic model of Staphylococcus aureus M0424, version 2.01: 10 reactions and 10 genes.

1. glutamate-1-semialdehyde aminotransferase, EC 5.4.3.8
   L-Glutamate 1-semialdehyde ⇌ 5-Amino-4-oxopentanoate  (cytosol)
   Genes: UI9_RS16795 or UI9_RS15555
   MetaNetX MNXR2422

2. Porphobilinogen Synthase, EC 4.2.1.24
   2 5-Amino-4-oxopentanoate → 2 Water + proton + Porphobilinogen  (cytosol)
   Genes: UI9_RS15560
   Rhea 24067; KEGG R00036; MetaNetX MNXR103095

3. Hydroxymethylbilane Synthase, EC 2.5.1.61, 4.3.1.8
   Water + 4 Porphobilinogen → Hydroxymethylbilane + 4 Ammonium  (cytosol)
   Genes: UI9_RS15570
   Rhea 13188; KEGG R00084; MetaNetX MNXR100658

4. Uroporphyrinogen-Iii Synthase, EC 4.2.1.75
   Hydroxymethylbilane → Water + Uroporphyrinogen III  (cytosol)
   Genes: UI9_RS15565
   KEGG R03165; MetaNetX MNXR105139

5. Uroporphyrinogen Decarboxylase (Uroporphyrinogen Iii), EC 4.1.1.37
   4 proton + Uroporphyrinogen III → 4 Carbon dioxide + Coproporphyrinogen III  (cytosol)
   Genes: UI9_RS16510
   KEGG R03197; MetaNetX MNXR105140

6. Coproporphyrinogen Oxidase (O2 Required), EC 1.3.3.3
   Coproporphyrinogen III + 2 proton + O2 → 2 Carbon dioxide + 2 Water + Protoporphyrinogen IX  (cytosol)
   Genes: UI9_RS15165
   Rhea 18260; KEGG R03220; MetaNetX MNXR96880

7. protoporphyrin hydrolase, EC 1.3.3.4
   3 O2 + 2 Protoporphyrinogen IX → 6 Water + 2 Protoporphyrin  (cytosol)
   Genes: UI9_RS16500
   MetaNetX MNXR69777

8. Ferrochelatase, Cytosol
   Fe2+ + Protoporphyrin → 2 proton + Protoheme  (cytosol)
   Genes: UI9_RS16505
   MetaNetX MNXR70157

9. Heme O synthase, EC 2.5.1.-
   Farnesyl diphosphate + Water + Protoheme → Heme O + Diphosphate  (cytosol)
   Genes: UI9_RS11910
   MetaNetX MNXR83103

10. uroporphyrinogen decarboxylase (uroporphyrinogen I), EC 4.1.1.37
   UroporphyrinogenI + 4 proton → 4 Carbon dioxide + Coproporphyrinogen I  (cytosol)
   Genes: UI9_RS16510
   MetaNetX MNXR5289

Subsystem: Heme synthesis